Base excision repair - Klebsiella pneumoniae Kp52.145
KEGG pathway kpnk03410
Organism: Klebsiella pneumoniae Kp52.145 (Prokaryotes > Bacteria > Enterobacteria > Klebsiella)
Genes are placed on KEGG's reference pathway by orthology. The organism may not use every step.
Class: Genetic Information Processing > Replication and repair

Base excision repair (BER) is the predominant DNA damage repair pathway for the processing of small base lesions, derived from oxidation and alkylation damages. BER is normally defined as DNA repair initiated by lesion-specific DNA glycosylases and completed by either of the two sub-pathways: short-patch BER where only one nucleotide is replaced and long-patch BER where 2-13 nucleotides are replaced. Each sub-pathway of BER relies on the formation of protein complexes that assemble at the site of the DNA lesion and facilitate repair in a coordinated fashion. This process of complex formation appears to provide an increase in specificity and efficiency to the BER pathway, thereby facilitating the maintenance of genome integrity by preventing the accumulation of highly toxic repair intermediates.

Genes
mutM (BN49_0135): highly similar to formamidopyrimidine-DNA glycosylase from Klebsiella pneumoniae strain 342 (sp|B5XTG8) [K10563; EC 3.2.2.23, 4.2.99.18]
end8 (BN49_1782): highly similar to endonuclease 8 from Klebsiella pneumoniae subsp. pneumoniae strain ATCC 700721 - MGH 78578 (sp|A6T6E8) [K05522; EC 3.2.2.-, 4.2.99.18]
nth (BN49_3066): highly similar to endonuclease III from Escherichia coli strain K12 (sp|P0AB83) [K10773; EC 3.2.2.-, 4.2.99.18]
alkA (BN49_3736): similar to 3-methyl-adenine DNA glycosylase II from Escherichia coli 83972 (tr|C2DU12) [K01247; EC 3.2.2.21]
unnamed protein product (BN49_0209): similar to putative DNA-3-methyladenine glycosylase I from Escherichia coli strain UTI89 - UPEC (tr|Q1R547) [K01246; EC 3.2.2.20]
mug (BN49_0631): highly similar to G-U mismatch-specific DNA glycosylase from Klebsiella pneumoniae strain 342 (sp|B5XU18) [K03649; EC 3.2.2.28]
ung (BN49_4112): highly similar to uracil-DNA glycosylase from Klebsiella pneumoniae subsp. pneumoniae strain ATCC 700721 - MGH 78578 (sp|A6TCJ2) [K03648; EC 3.2.2.27]
mutY (BN49_0706): highly similar to A-G-specific adenine glycosylase from Escherichia coli O44:H18 strain 042 - EAEC (tr|D3GUM5) [K03575; EC 3.2.2.31]
xthA (BN49_2355): highly similar to exodeoxyribonuclease II from Escherichia coli strain UTI89 - UPEC (tr|Q1RB43) [K01142; EC 3.1.11.2]
nfo (BN49_3814): highly similar to probable endonuclease 4 from Klebsiella pneumoniae subsp. pneumoniae strain ATCC 700721 - MGH 78578 (sp|A6TBP4) [K01151; EC 3.1.21.2]
polA (BN49_4690): highly similar to DNA polymerase I from Enterobacter sp. strain 638 (tr|A4WGC6) [K02335; EC 2.7.7.7]
recJ (BN49_0768): highly similar to single-stranded-DNA-specific exonuclease RecJ from Escherichia coli O6 (tr|Q8FE73) [K07462; EC 3.1.-.-]
ligB (BN49_0112): highly similar to DNA ligase [K01972; EC 6.5.1.2]
ligA (BN49_3968): highly similar to DNA ligase from Klebsiella pneumoniae subsp. pneumoniae strain ATCC 700721 - MGH 78578 (sp|A6TC47) [K01972; EC 6.5.1.2]
